One subsystem of Path2Models BMID000000140892, a genome-scale metabolic model of Streptococcus pneumoniae (strain 70585): 23 reactions and 32 genes.
The model assigns no subsystems; reactions are grouped by the KEGG pathway of their KEGG reaction, so a group may be only a fragment of its pathway. Arrows are two-way because the pipeline did not curate directions.

1. 5-phosphoribosylamine:diphosphate phospho-alpha-D-ribosyltransferase (glutamate-amidating), EC 2.4.2.14
   H2O + L-glutamine zwitterion + 5-phosphoribosyl diphosphate <=> diphosphate(3-) + 5-phosphonato-D-ribosylaminium(1-) + L-glutamate  (intracellular)
   Genes: SP70585_0113 or MetaCyc_GH4U_113_MONOMER

2. hydrogen-carbonate:L-glutamine amido-ligase (ADP-forming, carbamate-phosphorylating), EC 6.3.5.5
   H2O + 2 ATP + L-glutamine zwitterion + bicarbonate <=> 2 H(+) + carbamoyl phosphate(2-) + 2 ADP + L-glutamate + phosphate  (intracellular)
   Genes: SP70585_1338 or SP70585_1339 or MetaCyc_GH4U_907_MONOMER or MetaCyc_GH4U_1306_MONOMER or MetaCyc_GH4U_1307_MONOMER

3. carbamoyl-phosphate:L-aspartate carbamoyltransferase, EC 2.1.3.2
   H(+) + N-carbamoyl-L-aspartate(2-) + phosphate <=> carbamoyl phosphate(2-) + L-aspartate(1-)  (intracellular)
   Genes: SP70585_1340 or MetaCyc_GH4U_1308_MONOMER

4. IMP:L-aspartate ligase (GDP-forming), EC 6.3.4.4
   H(+) + IMP(2-) + L-aspartate(1-) + GTP <=> 2 H(+) + GDP(2-) + N(6)-(1,2-dicarboxylatoethyl)-AMP(4-) + phosphate  (intracellular)
   Genes: SP70585_0027 or MetaCyc_GH4U_26_MONOMER

5. N6-(1,2-dicarboxyethyl)AMP AMP-lyase (fumarate-forming), EC 4.3.2.2
   AMP + fumarate(2-) <=> N(6)-(1,2-dicarboxylatoethyl)-AMP(4-)  (intracellular)
   Genes: SP70585_0123 or MetaCyc_GH4U_123_MONOMER

6. L-aspartate:ammonia ligase (AMP-forming), EC 6.3.1.1, 6.3.5.4
   H(+) + diphosphate(3-) + AMP + L-asparagine zwitterion <=> NH4(+) + ATP + L-aspartate(1-)  (intracellular)
   Genes: SP70585_2043 or SP70585_1296 or SP70585_2070 or MetaCyc_GH4U_1264_MONOMER or MetaCyc_GH4U_2000_MONOMER

7. L-aspartate:L-glutamine amido-ligase (AMP-forming), EC 6.3.5.4
   H2O + ATP + L-glutamine zwitterion + L-aspartate(1-) <=> H(+) + diphosphate(3-) + AMP + L-asparagine zwitterion + L-glutamate  (intracellular)
   Genes: SP70585_1296 or SP70585_2043 or SP70585_2070 or MetaCyc_GH4U_1264_MONOMER

8. L-Asparagine amidohydrolase, EC 3.5.1.1, 3.5.1.38, 3.5.5.4
   NH4(+) + L-aspartate(1-) <=> L-asparagine zwitterion + H2O  (intracellular)
   Genes: SP70585_2070 or SP70585_1296 or SP70585_2043 or MetaCyc_GH4U_2027_MONOMER

9. L-Alanine:2-oxoglutarate aminotransferase, EC 2.6.1.2
   pyruvate + L-glutamate <=> 2-oxoglutarate + L-alanine zwitterion  (intracellular)
   Genes: SP70585_2066

10. L-Glutamate:NADP+ oxidoreductase (deaminating), EC 1.4.1.13, 1.4.1.2, 1.4.1.3, 1.4.1.4
   H2O + NADP(+) + L-glutamate <=> H(+) + NH4(+) + 2-oxoglutarate + NADPH  (intracellular)
   Genes: SP70585_1369 or MetaCyc_GH4U_1336_MONOMER

11. L-glutamate:NAD+ oxidoreductase (deaminating), EC 1.4.1.2, 1.4.1.3, 1.4.1.4
   H2O + NAD(+) + L-glutamate <=> H(+) + NADH(2-) + NH4(+) + 2-oxoglutarate  (intracellular)
   Genes: SP70585_1369

12. L-glutamate:NAD+ oxidoreductase (transaminating), EC 1.4.1.14
   H(+) + NADH(2-) + 2-oxoglutarate + L-glutamine zwitterion <=> NAD(+) + 2 L-glutamate  (intracellular)
   Genes: SP70585_1369 or SP70585_1296

13. L-Glutamate:ammonia ligase (ADP-forming), EC 6.3.1.2
   H(+) + L-glutamine zwitterion + ADP + phosphate <=> NH4(+) + ATP + L-glutamate  (intracellular)
   Genes: SP70585_0562 or MetaCyc_GH4U_552_MONOMER

14. L-glutamine:D-fructose-6-phosphate isomerase (deaminating), EC 2.6.1.16
   L-glutamine zwitterion + beta-D-fructofuranose 6-phosphate(2-) <=> 2-ammonio-2-deoxy-D-glucopyranose 6-phosphate(1-) + L-glutamate  (intracellular)
   Genes: SP70585_0326 or SP70585_1454 or MetaCyc_GH4U_320_MONOMER

15. L-Glutamine amidohydrolase, EC 1.4.1.13, 1.4.7.1, 3.5.1.2, 3.5.1.38, 4.3.3.6, 6.3.5.4, 6.3.5.5
   H2O + L-glutamine zwitterion <=> NH4(+) + L-glutamate  (intracellular)
   Genes: SP70585_0562 or MetaCyc_GH4U_907_MONOMER or MetaCyc_GH4U_1264_MONOMER or MetaCyc_GH4U_1471_MONOMER or MetaCyc_GH4U_1306_MONOMER or MetaCyc_GH4U_1307_MONOMER

16. L-Glutamate:NADP+ oxidoreductase (transaminating), EC 1.4.1.13
   H(+) + 2-oxoglutarate + L-glutamine zwitterion + NADPH <=> NADP(+) + 2 L-glutamate  (intracellular)
   Genes: SP70585_1369 or SP70585_1296

17. L-Aspartate:2-oxoglutarate aminotransferase, EC 2.6.1.1
   oxaloacetate + L-glutamate <=> 2-oxoglutarate + L-aspartate(1-)  (intracellular)
   Genes: SP70585_2066 or MetaCyc_GH4U_1543_MONOMER

18. L-alanine:oxaloacetate aminotransferase, EC 2.6.1.12
   pyruvate + L-aspartate(1-) <=> L-alanine zwitterion + oxaloacetate  (intracellular)
   Genes: SP70585_2066

19. L-Alanine:glyoxylate aminotransferase, EC 2.6.1.44
   pyruvate + glycine <=> L-alanine zwitterion + glyoxylate  (intracellular)
   Genes: SP70585_2066

20. L-Alanine:NAD+ oxidoreductase (deaminating), EC 1.4.1.1
   H2O + L-alanine zwitterion + NAD(+) <=> H(+) + NADH(2-) + NH4(+) + pyruvate  (intracellular)
   Genes: SP70585_2066

21. Carbon-dioxide:ammonia ligase (ADP-forming,carbamate-phosphorylating), EC 6.3.4.16
   3 H(+) + carbamoyl phosphate(2-) + 2 ADP + phosphate <=> CO(2) + NH4(+) + H2O + 2 ATP  (intracellular)
   Genes: SP70585_2277 or MetaCyc_GH4U_907_MONOMER

22. L-Citrulline:L-aspartate ligase (AMP-forming), EC 6.3.4.5
   H(+) + diphosphate(3-) + AMP + (N(omega)-L-arginino)succinate(1-) <=> L-citrulline zwitterion + ATP + L-aspartate(1-)  (intracellular)

23. 2-(Nomega-L-arginino)succinate arginine-lyase (fumarate-forming), EC 4.3.2.1
   L-argininium(1+) + fumarate(2-) <=> (N(omega)-L-arginino)succinate(1-)  (intracellular)
   Genes: SP70585_0178 or MetaCyc_GH4U_177_MONOMER

Subsystem: Alanine, aspartate and glutamate metabolism